One subsystem of AGORA2 Escherichia coli O111 H11 str CVM9534, a genome-scale metabolic model of Escherichia coli O111 H11 str CVM9534, version 2.01: 18 reactions and 16 genes.

1. L-aspartate oxidase, EC 1.4.3.16
   L-aspartate + H2O + O2 => Hydrogen peroxide + Ammonium + Oxaloacetate  (cytosol)
   Genes: BE43_RS24245

2. L-aspartate oxidase, EC 1.4.3.16
   L-aspartate + Fumarate => H+ + Iminoaspartate + Succinate  (cytosol)

3. quinolinate synthase, EC 4.1.99.-
   Dihydroxyacetone phosphate + Iminoaspartate => 2 H2O + phosphate + quinolinate(2-)  (cytosol)
   Genes: 1165946.3.5258.peg

4. Nicotinate-Nucleotide Diphosphorylase (Carboxylating), EC 2.4.2.19
   2 H+ + 5-Phospho-alpha-D-ribose 1-diphosphate + quinolinate(2-) => CO2 + Nicotinate D-ribonucleotide + Diphosphate  (cytosol)
   Genes: 1165946.3.5302.peg

5. Nicotinate-Nucleotide Adenylyltransferase, EC 2.7.7.1, 2.7.7.18
   ATP + H+ + Nicotinate D-ribonucleotide => Deamino-NAD+ + Diphosphate  (cytosol)
   Genes: 1165946.3.2467.peg

6. NAD synthase (nh3), EC 6.3.1.5, 6.3.5.1
   ATP + Deamino-NAD+ + Ammonium => AMP + H+ + NAD+ + Diphosphate  (cytosol)
   Genes: 1165946.3.2140.peg

7. Nicotinate-nucleotide dimethylbenzimidazole phosphoribosyltransferase, EC 2.4.2.21
   5,6-Dimethylbenzimidazole + Nicotinate D-ribonucleotide => N1-(5-Phospho-alpha-D-ribosyl)-5,6-dimethylbenzimidazole + H+ + Nicotinate  (cytosol)
   Genes: BE43_RS24520

8. NAPRTase, EC 2.4.2.11
   H+ + Nicotinate + 5-Phospho-alpha-D-ribose 1-diphosphate => Nicotinate D-ribonucleotide + Diphosphate  (cytosol)
   Genes: BE43_RS22030

9. Nicotinate D-Ribonucleotide Phosphohydrolase, EC 3.1.3.-, 3.1.3.5
   H2O + Nicotinate D-ribonucleotide => Nicotinate D-ribonucleoside + phosphate  (cytosol)
   Genes: BE43_RS18320

10. nucleotide phosphatase, EC 2.4.2.1
   H+ + Nicotinate + alpha-D-Ribose 1-phosphate <=> Nicotinate D-ribonucleoside + phosphate  (cytosol)
   Genes: BE43_RS00465

11. L-aspartate oxidase, EC 1.4.3.16
   L-aspartate + O2 => Hydrogen peroxide + H+ + Iminoaspartate  (cytosol)
   Genes: 1165946.3.4512.peg

12. NAD Kinase, EC 2.7.1.23
   ATP + NAD+ => ADP + H+ + NADP+  (cytosol)
   Genes: BE43_RS25115

13. NAD kinase (dTTP), EC 2.7.1.23
   dTTP + NAD+ => dTDP + H+ + NADP+  (cytosol)
   Genes: BE43_RS25115

14. nicotinamide-nucleotide adenylyltransferase, EC 2.7.7.1, 2.7.7.18
   ATP + H+ + NMN => NAD+ + Diphosphate  (cytosol)
   Genes: BE43_RS00435

15. NMN phosphatase, EC 3.1.3.2
   ADP + H+ + NMN => ATP + N-Ribosylnicotinamide  (cytosol)
   Genes: BE43_RS00435

16. Purine-Nucleoside Phosphorylase, EC 2.4.2.-, 2.4.2.1
   phosphate + N-Ribosylnicotinamide <=> H+ + Nicotinamide + alpha-D-Ribose 1-phosphate  (cytosol)
   Genes: BE43_RS00465

17. nicotinamidase, EC 3.5.1.19
   H2O + Nicotinamide => Nicotinate + Ammonium  (cytosol)
   Genes: BE43_RS11340

18. NAD(P) transhydrogenase (B-specific), EC 1.6.1.1
   NAD+ + NADPH <=> NADH + NADP+  (cytosol)
   Genes: BE43_RS26550 or BE43_RS18635 or BE43_RS18630

Genes: BE43_RS24245, 1165946.3.4512.peg, BE43_RS25115, 1165946.3.2140.peg, BE43_RS22030, BE43_RS00435, BE43_RS11340, 1165946.3.2467.peg, BE43_RS24520, 1165946.3.5302.peg, BE43_RS00465, BE43_RS18320, 1165946.3.5258.peg, BE43_RS26550, BE43_RS18635, BE43_RS18630

Subsystem: NAD metabolism